One subsystem of Model Exported from COBRA Toolbox (ashi198/GSMM_internship), a genome-scale metabolic model of an organism or community that the file does not name: 38 reactions and 55 genes.

1. ATP:pyruvate,water phosphotransferase
   H2O + ATP + Pyruvate ⇌ Orthophosphate + AMP + Phosphoenolpyruvate  (unknownCompartment1)
   Genes: WP_102295897.1
   Note: Included by getKEGGModelForOrganism (using HMMs)

2. ATP:pyruvate,phosphate phosphotransferase
   ATP + Orthophosphate + Pyruvate ⇌ Diphosphate + AMP + Phosphoenolpyruvate  (unknownCompartment1)
   Genes: WP_017106090.1
   Note: Included by getKEGGModelForOrganism (using HMMs)

3. phosphate:oxaloacetate carboxy-lyase (adding phosphate;phosphoenolpyruvate-forming);
   Orthophosphate + Oxaloacetate ⇌ H2O + CO2 + Phosphoenolpyruvate  (unknownCompartment1)
   Genes: WP_198592826.1
   Note: Included by getKEGGModelForOrganism (using HMMs)

4. Acetate:CoA ligase (AMP-forming)
   ATP + CoA + Acetate ⇌ Diphosphate + AMP + Acetyl-CoA  (unknownCompartment1)
   Genes: WP_102299279.1
   Note: Included by getKEGGModelForOrganism (using HMMs)

5. acetyl-CoA:phosphate acetyltransferase
   Orthophosphate + Acetyl-CoA ⇌ CoA + Acetyl phosphate  (unknownCompartment1)
   Genes: WP_102336583.1 or WP_017088569.1
   Note: Included by getKEGGModelForOrganism (using HMMs)

6. ATP:acetate phosphotransferase
   ATP + Acetate ⇌ ADP + Acetyl phosphate  (unknownCompartment1)
   Genes: WP_017107306.1 or WP_102298611.1
   Note: Included by getKEGGModelForOrganism (using HMMs)

7. acetyl-CoA:acetyl-CoA C-acetyltransferase
   2 Acetyl-CoA ⇌ CoA + Acetoacetyl-CoA  (unknownCompartment1)
   Genes: WP_102299967.1 or WP_102296568.1 or WP_102278222.1
   Note: Included by getKEGGModelForOrganism (using HMMs)

8. (S)-3-Hydroxybutanoyl-CoA:NAD+ oxidoreductase
   NAD+ + (S)-3-Hydroxybutanoyl-CoA ⇌ NADH + H+ + Acetoacetyl-CoA  (unknownCompartment1)
   Genes: WP_009848167.1 or WP_198592813.1
   Note: Included by getKEGGModelForOrganism (using HMMs)

9. acetyl-CoA:carbon-dioxide ligase (ADP-forming)
   ATP + Acetyl-CoA + HCO3- ⇌ ADP + Orthophosphate + Malonyl-CoA  (unknownCompartment1)
   Genes: WP_017104594.1 or WP_017107195.1 or WP_017106162.1 or WP_102299284.1
   Note: Included by getKEGGModelForOrganism (using HMMs)

10. Isocitrate:NADP+ oxidoreductase (decarboxylating)
   NADP+ + Isocitrate ⇌ NADPH + CO2 + 2-Oxoglutarate + H+  (unknownCompartment1)
   Genes: WP_102295213.1
   Note: Included by getKEGGModelForOrganism (using HMMs)

11. (S)-malate:NAD+ oxidoreductase
   NAD+ + (S)-Malate ⇌ NADH + Oxaloacetate + H+  (unknownCompartment1)
   Genes: WP_010434414.1
   Note: Included by getKEGGModelForOrganism (using HMMs)

12. Pyruvate:carbon-dioxide ligase (ADP-forming)
   ATP + Pyruvate + HCO3- ⇌ ADP + Orthophosphate + Oxaloacetate  (unknownCompartment1)
   Genes: WP_017104594.1 or WP_102296172.1
   Note: Included by getKEGGModelForOrganism (using HMMs)

13. propanoyl-CoA:NADP+ 2-oxidoreductase;
   NADP+ + Propanoyl-CoA ⇌ NADPH + H+ + Propenoyl-CoA  (unknownCompartment1)
   Genes: WP_102300112.1 or WP_102300070.1 or WP_017103120.1 or WP_102299279.1
   Note: Included by getKEGGModelForOrganism (using HMMs)

14. 3-Hydroxypropionyl-CoA hydro-lyase
   3-Hydroxypropionyl-CoA ⇌ H2O + Propenoyl-CoA  (unknownCompartment1)
   Genes: WP_009848167.1 or WP_198592813.1 or WP_010439547.1 or WP_102297522.1 or WP_102299279.1
   Note: Included by getKEGGModelForOrganism (using HMMs)

15. (S)-malate hydro-lyase (fumarate-forming)
   (S)-Malate ⇌ H2O + Fumarate  (unknownCompartment1)
   Genes: WP_009847029.1 or WP_102299271.1
   Note: Included by getKEGGModelForOrganism (using HMMs)

16. succinate:NAD+ oxidoreductase
   NAD+ + Succinate ⇌ NADH + H+ + Fumarate  (unknownCompartment1)
   Genes: WP_017106644.1 or WP_009848842.1 or WP_017092884.1 or WP_017108682.1 or WP_009847917.1 or WP_102297380.1
   Note: Included by getKEGGModelForOrganism (using HMMs)

17. succinate:quinone oxidoreductase
   Succinate + Quinone ⇌ Fumarate + Hydroquinone (C15603)  (unknownCompartment1)
   Genes: WP_017108682.1 or WP_009847320.1 or WP_009847917.1 or WP_004734215.1 or WP_017108667.1 or WP_009847918.1
   Note: Included by getKEGGModelForOrganism (using HMMs)

18. fumarate CoM:CoB oxidoreductase (succinate forming)
   Fumarate + Coenzyme M + Coenzyme B ⇌ Succinate + Coenzyme M 7-mercaptoheptanoylthreonine-phosphate heterodisulfide  (unknownCompartment1)
   Genes: WP_017108682.1 or WP_009847320.1 or WP_009847917.1
   Note: Included by getKEGGModelForOrganism (using HMMs)

19. Succinate:CoA ligase (ADP-forming)
   ATP + CoA + Succinate ⇌ ADP + Orthophosphate + Succinyl-CoA  (unknownCompartment1)
   Genes: WP_004734209.1 or WP_004734210.1
   Note: Included by getKEGGModelForOrganism (using HMMs)

20. succinate-semialdehyde:NADP+ oxidoreductase (CoA-acylating)
   NADPH + H+ + Succinyl-CoA ⇌ NADP+ + CoA + Succinate semialdehyde  (unknownCompartment1)
   Genes: WP_017105552.1 or WP_102296976.1 or WP_102300153.1 or WP_004730413.1
   Note: Included by getKEGGModelForOrganism (using HMMs)

21. 4-hydroxybutanoate:NADP+ oxidoreductase
   NADP+ + 4-Hydroxybutanoic acid ⇌ NADPH + H+ + Succinate semialdehyde  (unknownCompartment1)
   Genes: WP_017064961.1 or WP_050620224.1 or WP_102297697.1
   Note: Included by getKEGGModelForOrganism (using HMMs)

22. Citrate:CoA ligase (ADP-forming)
   ATP + CoA + Citrate ⇌ ADP + Orthophosphate + (3S)-Citryl-CoA  (unknownCompartment1)
   Genes: WP_004734210.1
   Note: Included by getKEGGModelForOrganism (using HMMs)

23. citrate hydro-lyase (cis-aconitate-forming)
   Citrate ⇌ H2O + cis-Aconitate  (unknownCompartment1)
   Genes: WP_102296069.1
   Note: Included by getKEGGModelForOrganism (using HMMs)

24. isocitrate hydro-lyase (cis-aconitate-forming)
   Isocitrate ⇌ H2O + cis-Aconitate  (unknownCompartment1)
   Genes: WP_102296069.1
   Note: Included by getKEGGModelForOrganism (using HMMs)

25. propanoyl-CoA:carbon-dioxide ligase (ADP-forming)
   ATP + Propanoyl-CoA + HCO3- ⇌ ADP + Orthophosphate + (S)-Methylmalonyl-CoA  (unknownCompartment1)
   Genes: WP_017104594.1
   Note: Included by getKEGGModelForOrganism (using HMMs)

26. (S)-3-hydroxybutanoyl-CoA hydro-lyase
   (S)-3-Hydroxybutanoyl-CoA ⇌ H2O + Crotonoyl-CoA  (unknownCompartment1)
   Genes: WP_009848167.1 or WP_198592813.1 or WP_010439547.1 or WP_102297522.1
   Note: Included by getKEGGModelForOrganism (using HMMs)

27. rxn02260
   ADP + Orthophosphate + 3-Hydroxypropionyl-CoA ⇌ ATP + CoA + 3-Hydroxypropanoate  (unknownCompartment1)
   Genes: WP_102298689.1
   Note: Included by getKEGGModelForOrganism (using HMMs)

28. 3-hydroxypropionate:CoA ligase (AMP-forming)
   Diphosphate + AMP + 3-Hydroxypropionyl-CoA ⇌ ATP + CoA + 3-Hydroxypropanoate  (unknownCompartment1)
   Genes: WP_102299279.1 or WP_102296063.1
   Note: Included by getKEGGModelForOrganism (using HMMs)

29. 3-hydroxypropionate:NADP+ oxidoreductase
   NADP+ + 3-Hydroxypropanoate ⇌ NADPH + H+ + 3-Oxopropanoate  (unknownCompartment1)
   Genes: WP_102295551.1
   Note: Included by getKEGGModelForOrganism (using HMMs)

30. carbon-monoxide,water:ferredoxin oxidoreductase
   H2O + 2 Oxidized ferredoxin + CO ⇌ CO2 + 2 H+ + 2 Reduced ferredoxin  (unknownCompartment1)
   Genes: WP_017106644.1 or WP_009848842.1
   Note: Included by getKEGGModelForOrganism (using HMMs)

31. 5-methyltetrahydrofolate:NAD+ oxidoreductase
   NAD+ + 5-Methyltetrahydrofolate ⇌ NADH + H+ + 5,10-Methylenetetrahydrofolate  (unknownCompartment1)
   Genes: WP_029223209.1
   Note: Included by getKEGGModelForOrganism (using HMMs)

32. 5,10-methylenetetrahydrofolate:NADP+ oxidoreductase
   NADP+ + 5,10-Methylenetetrahydrofolate ⇌ NADPH + 5,10-Methenyltetrahydrofolate  (unknownCompartment1)
   Genes: WP_102299322.1 or WP_017110310.1
   Note: Included by getKEGGModelForOrganism (using HMMs)

33. 5,10-Methenyltetrahydrofolate 5-hydrolase (decyclizing)
   H2O + 5,10-Methenyltetrahydrofolate ⇌ H+ + 10-Formyltetrahydrofolate  (unknownCompartment1)
   Genes: WP_102299322.1 or WP_017110310.1
   Note: Included by getKEGGModelForOrganism (using HMMs)

34. Formate:tetrahydrofolate ligase (ADP-forming)
   ATP + Formate + Tetrahydrofolate ⇌ ADP + Orthophosphate + 10-Formyltetrahydrofolate  (unknownCompartment1)
   Genes: WP_102299322.1
   Note: Included by getKEGGModelForOrganism (using HMMs)

35. 4-hydroxybutanoate:CoA ligase (AMP-forming)
   ATP + CoA + 4-Hydroxybutanoic acid ⇌ Diphosphate + AMP + 4-Hydroxybutyryl-CoA  (unknownCompartment1)
   Genes: WP_102299279.1 or WP_102296063.1 or WP_102298739.1
   Note: Included by getKEGGModelForOrganism (using HMMs)

36. 4-hydroxybutanoate:CoA ligase (ADP-forming)
   ATP + CoA + 4-Hydroxybutanoic acid ⇌ ADP + Orthophosphate + 4-Hydroxybutyryl-CoA  (unknownCompartment1)
   Genes: WP_102298689.1
   Note: Included by getKEGGModelForOrganism (using HMMs)

37. R12754
   CO2 + Hydrogen ⇌ Formate  (unknownCompartment1)
   Genes: WP_102295275.1
   Note: Included by getKEGGModelForOrganism (using HMMs)

38. formate:NADP+ oxidoreductase
   NADP+ + Formate ⇌ NADPH + CO2 + H+  (unknownCompartment1)
   Genes: WP_102295275.1
   Note: Included by getKEGGModelForOrganism (using HMMs)

Subsystem: Carbon fixation pathways in prokaryotes